Pathway: Arginine and proline metabolism - Flavobacterium psychrophilum Z2
KEGG pathway fpsz00330
Organism: Flavobacterium psychrophilum Z2 (Prokaryotes > Bacteria > Bacteroidota > Flavobacterium)
The steps and any description are KEGG's general ones. This genome's genes are matched to them by orthology.
Class: Metabolism > Amino acid metabolism

[Proline degradation, proline => glutamate (module M00970, complete in this genome)]
1. L-Proline => (S)-1-Pyrroline-5-carboxylate. L-Proline + Quinone <=> (S)-1-Pyrroline-5-carboxylate + Hydroquinone (R01253, EC 1.5.5.2). Catalysed by proline dehydrogenase: AMR72_00995.
2. (S)-1-Pyrroline-5-carboxylate <=> L-Glutamate 5-semialdehyde. L-Glutamate 5-semialdehyde <=> (S)-1-Pyrroline-5-carboxylate + H2O (R03314). Non-enzymatic.
3. L-Glutamate 5-semialdehyde => L-Glutamate. L-Glutamate 5-semialdehyde + NADP+ + H2O <=> L-Glutamate + NADPH + H+ (R13148, EC 1.2.1.88). Catalysed by 1-pyrroline-5-carboxylate dehydrogenase: AMR72_12590.

[Polyamine biosynthesis, arginine => agmatine => putrescine => spermidine (module M00133, partly present)]
1. L-Arginine => Agmatine. L-Arginine <=> Agmatine + CO2 (R00566, EC 4.1.1.19). Catalysed by arginine decarboxylase: AMR72_00985.
2. Agmatine => Putrescine. Reaction R01157. No gene is listed for this step.
3. New starting compound: S-Adenosyl-L-methionine => S-Adenosylmethioninamine. Reaction R00178. No gene is listed for this step.
4. S-Adenosylmethioninamine + Putrescine => Spermidine. S-Adenosylmethioninamine + Putrescine <=> 5'-Methylthioadenosine + Spermidine (R01920, EC 2.5.1.16). Catalysed by spermidine synthase: AMR72_00930.

[Further reactions]
* L-Ornithine <=> L-Glutamate 5-semialdehyde. L-Ornithine + 2-Oxoglutarate <=> L-Glutamate 5-semialdehyde + L-Glutamate (R00667, EC 2.6.1.13). Catalysed by ornithine--oxo-acid transaminase: rocD (AMR72_02085).
* Agmatine => N-Carbamoylputrescine. Agmatine + H2O <=> N-Carbamoylputrescine + Ammonia (R01416, EC 3.5.3.12). Catalysed by agmatine deiminase: AMR72_03320.
* N-Carbamoylputrescine => Putrescine. N-Carbamoylputrescine + H2O <=> Putrescine + CO2 + Ammonia (R01152, EC 3.5.1.53). Catalysed by N-carbamoylputrescine amidase: AMR72_03315.
* Putrescine => N-Acetylputrescine. Acetyl-CoA + Putrescine <=> CoA + N-Acetylputrescine (R01154, EC 2.3.1.57). Catalysed by diamine N-acetyltransferase: AMR72_06060.
* L-Glutamate 5-semialdehyde => L-Glutamate. L-Glutamate 5-semialdehyde + NAD+ + H2O <=> L-Glutamate + NADH + H+ (R00245, EC 1.2.1.88). Catalysed by 1-pyrroline-5-carboxylate dehydrogenase: AMR72_12590.
* (S)-1-Pyrroline-5-carboxylate => L-Glutamate. (S)-1-Pyrroline-5-carboxylate + NAD+ + 2 H2O <=> L-Glutamate + NADH + H+ (R00707, EC 1.2.1.88). Catalysed by 1-pyrroline-5-carboxylate dehydrogenase: AMR72_12590.
* L-4-Hydroxyglutamate semialdehyde => L-erythro-4-Hydroxyglutamate. L-erythro-4-Hydroxyglutamate + NADH + H+ <=> L-4-Hydroxyglutamate semialdehyde + NAD+ + H2O (R05051, EC 1.2.1.88). Catalysed by 1-pyrroline-5-carboxylate dehydrogenase: AMR72_12590.
* L-erythro-4-Hydroxyglutamate => (4R)-4-Hydroxy-2-oxoglutarate. L-erythro-4-Hydroxyglutamate + 2-Oxoglutarate <=> (4R)-4-Hydroxy-2-oxoglutarate + L-Glutamate (R05052, EC 2.6.1.1). Catalysed by aspartate aminotransferase: AMR72_12575, AMR72_04680.
* L-1-Pyrroline-3-hydroxy-5-carboxylate => L-erythro-4-Hydroxyglutamate. L-1-Pyrroline-3-hydroxy-5-carboxylate + NAD+ + 2 H2O <=> L-erythro-4-Hydroxyglutamate + NADH + H+ (R04444, EC 1.2.1.88). Catalysed by 1-pyrroline-5-carboxylate dehydrogenase: AMR72_12590.
* L-1-Pyrroline-3-hydroxy-5-carboxylate => L-erythro-4-Hydroxyglutamate. L-1-Pyrroline-3-hydroxy-5-carboxylate + NADP+ + 2 H2O <=> L-erythro-4-Hydroxyglutamate + NADPH + H+ (R04445, EC 1.2.1.88). Catalysed by 1-pyrroline-5-carboxylate dehydrogenase: AMR72_12590.

[Modules complete in this genome]
* Proline degradation, proline => glutamate (M00970)
